Peptide metabolism in Fusobacterium necrophorum subsp funduliforme ATCC 51357
Subsystem of AGORA2 Fusobacterium necrophorum subsp funduliforme ATCC 51357, a genome-scale metabolic model of Fusobacterium necrophorum subsp funduliforme ATCC 51357, version 2.01. It holds 18 reactions and 5 genes.

1. Hydrolysis of L-alanyl-L-aspartate (ALAASP1c), EC 3.4.11.23
   L-alanyl-L-aspartate + H2O ⇌ L-alanine + L-aspartate  (cytosol)
   Genes: HMPREF1049_RS02905 or HMPREF1049_RS01265 or (HMPREF1049_RS00690 or HMPREF1049_RS08320) or HMPREF1049_RS08390
   MetaNetX MNXR63966

2. Hydrolysis of L-alanyl-L-glutamine (ALAGLN1c), EC 3.4.11.23
   L-alanyl-L-glutamine + H2O ⇌ L-alanine + L-glutamine  (cytosol)
   Genes: HMPREF1049_RS02905 or HMPREF1049_RS01265 or (HMPREF1049_RS08320 or HMPREF1049_RS00690) or HMPREF1049_RS08390
   MetaNetX MNXR63967

3. Hydrolysis of L-alanyl-L-glutamate (ALAGLU1c), EC 3.4.11.23
   L-alanyl-L-glutamate + H2O ⇌ L-alanine + L-glutamate  (cytosol)
   Genes: HMPREF1049_RS02905 or HMPREF1049_RS01265 or (HMPREF1049_RS00690 or HMPREF1049_RS08320) or HMPREF1049_RS08390
   MetaNetX MNXR46338

4. Hydrolysis of L-alanylglycine (ALAGLY1c), EC 3.4.11.23
   L-alanylglycine + H2O ⇌ L-alanine + Glycine  (cytosol)
   Genes: HMPREF1049_RS02905 or HMPREF1049_RS01265 or (HMPREF1049_RS00690 or HMPREF1049_RS08320) or HMPREF1049_RS08390
   MetaNetX MNXR63968

5. Hydrolysis of L-alanyl-L-histidine (ALAHIS1c), EC 3.4.11.23
   L-alanyl-L-histidine + H2O ⇌ L-alanine + L-histidine  (cytosol)
   Genes: HMPREF1049_RS02905 or HMPREF1049_RS01265 or (HMPREF1049_RS08320 or HMPREF1049_RS00690) or HMPREF1049_RS08390
   MetaNetX MNXR63969

6. Hydrolysis of L-alanyl-L-leucine (ALALEU1c), EC 3.4.11.23
   L-alanyl-L-leucine + H2O ⇌ L-alanine + L-leucine  (cytosol)
   Genes: HMPREF1049_RS02905 or HMPREF1049_RS01265 or (HMPREF1049_RS00690 or HMPREF1049_RS08320) or HMPREF1049_RS08390
   MetaNetX MNXR14387

7. Hydrolysis of L-alanyl-L-threonine (ALATHR1c), EC 3.4.11.23
   L-alanyl-L-threonine + H2O ⇌ L-alanine + L-threonine  (cytosol)
   Genes: HMPREF1049_RS02905 or HMPREF1049_RS01265 or (HMPREF1049_RS08320 or HMPREF1049_RS00690) or HMPREF1049_RS08390
   MetaNetX MNXR80879

8. Hydrolysis of L-methionyl-L-alanine (METALA1c), EC 3.4.11.23
   H2O + L-methionyl-L-alanine ⇌ L-alanine + L-methionine  (cytosol)
   Genes: HMPREF1049_RS02905 or HMPREF1049_RS01265 or (HMPREF1049_RS08320 or HMPREF1049_RS00690) or HMPREF1049_RS08390
   MetaNetX MNXR80876

9. Hydrolysis of Glycyl-L-methionine (GLYMET1c), EC 3.4.11.23
   Glycyl-L-methionine + H2O ⇌ Glycine + L-methionine  (cytosol)
   Genes: HMPREF1049_RS02905 or HMPREF1049_RS01265 or (HMPREF1049_RS08320 or HMPREF1049_RS00690) or HMPREF1049_RS08390
   MetaNetX MNXR63965

10. Hydrolysis of Glycyl-L-asparagine (GLYASN1c), EC 3.4.11.23
   Glycyl-L-asparagine + H2O ⇌ L-asparagine + Glycine  (cytosol)
   Genes: HMPREF1049_RS02905 or HMPREF1049_RS01265 or (HMPREF1049_RS00690 or HMPREF1049_RS08320) or HMPREF1049_RS08390
   MetaNetX MNXR63971

11. Hydrolysis of Glycyl-L-aspartate (GLYASP1c), EC 3.4.11.23
   Glycyl-L-aspartate + H2O ⇌ L-aspartate + Glycine  (cytosol)
   Genes: HMPREF1049_RS02905 or HMPREF1049_RS01265 or (HMPREF1049_RS00690 or HMPREF1049_RS08320) or HMPREF1049_RS08390
   MetaNetX MNXR63975

12. Hydrolysis of Glycyl-L-glutamine (GLYGLN1c), EC 3.4.11.23
   Glycyl-L-glutamine + H2O ⇌ L-glutamine + Glycine  (cytosol)
   Genes: HMPREF1049_RS02905 or HMPREF1049_RS01265 or (HMPREF1049_RS08320 or HMPREF1049_RS00690) or HMPREF1049_RS08390
   MetaNetX MNXR63972

13. Hydrolysis of Glycyl-L-glutamate (GLYGLU1c), EC 3.4.11.23
   Glycyl-L-glutamate + H2O ⇌ L-glutamate + Glycine  (cytosol)
   Genes: HMPREF1049_RS02905 or HMPREF1049_RS01265 or (HMPREF1049_RS00690 or HMPREF1049_RS08320) or HMPREF1049_RS08390
   MetaNetX MNXR63973

14. Hydrolysis of Glycylleucine (GLYLEUHYDROc), EC 3.4.11.2
   Glycylleucine + H2O ⇌ Glycine + L-leucine  (cytosol)
   Genes: HMPREF1049_RS02905 or HMPREF1049_RS01265 or (HMPREF1049_RS08320 or HMPREF1049_RS00690) or HMPREF1049_RS08390
   MetaNetX MNXR100349

15. Hydrolysis of Glycylphenylalanine (GLYPHEHYc), EC 3.4.11.2
   Glycylphenylalanine + H2O ⇌ Glycine + L-phenylalanine  (cytosol)
   Genes: HMPREF1049_RS02905 or HMPREF1049_RS01265 or (HMPREF1049_RS00690 or HMPREF1049_RS08320) or HMPREF1049_RS08390
   MetaNetX MNXR100357

16. Hydrolysis of Prolylglycine (GLYPROPRO1c), EC 3.4.13.18
   Glycylproline + H2O ⇌ Glycine + L-proline  (cytosol)
   Genes: HMPREF1049_RS02905 or HMPREF1049_RS01265 or (HMPREF1049_RS00690 or HMPREF1049_RS08320) or HMPREF1049_RS08390
   MetaNetX MNXR100360

17. Hydrolysis of Glycyl-L-tyrosine (GLYTYR1c), EC 3.4.11.23
   Glycyl-L-tyrosine + H2O ⇌ Glycine + L-tyrosine  (cytosol)
   Genes: HMPREF1049_RS02905 or HMPREF1049_RS01265 or (HMPREF1049_RS00690 or HMPREF1049_RS08320) or HMPREF1049_RS08390
   MetaNetX MNXR29607

18. Gly-Cys aminopeptidase (AMPTASEGC)
   Gly-Cys + H2O → L-cysteine + Glycine  (cytosol)
   Genes: HMPREF1049_RS02905 or HMPREF1049_RS01265 or (HMPREF1049_RS00690 or HMPREF1049_RS08320) or HMPREF1049_RS08390
   MetaNetX MNXR29604